A KEGG organism pathway
Organism: Sphingomonas alpina (Prokaryotes > Bacteria > Alphaproteobacteria > Sphingomonas) (part 3 of 3)
The steps and any description are KEGG's general ones. This genome's genes are matched to them by orthology.

Further reactions:
Phosphatidylcholine <=> (9Z,12Z,15Z)-Octadecatrienoic acid. Phosphatidylcholine + H2O <=> 2-Acyl-sn-glycero-3-phosphocholine + (9Z,12Z,15Z)-Octadecatrienoic acid (R07860, EC 3.1.1.32). Catalysed by phospholipase A1/A2: H3Z74_21285.
Phosphatidylethanolamine <=> 1,2-Diacyl-sn-glycerol. Phosphatidylethanolamine + H2O <=> 1,2-Diacyl-sn-glycerol + Ethanolamine phosphate (R02052, EC 3.1.4.3). Catalysed by phospholipase C: H3Z74_02655.
ADP <=> ATP. ATP + NDP <=> ADP + Nucleoside triphosphate (R00331, EC 2.7.4.6). Catalysed by nucleoside-diphosphate kinase: ndk (H3Z74_08940).
L-Glutamate 5-semialdehyde <=> L-Glutamyl 5-phosphate. L-Glutamate 5-semialdehyde + Orthophosphate + NADP+ <=> L-Glutamyl 5-phosphate + NADPH + H+ (R03313, EC 1.2.1.41). Catalysed by glutamate-5-semialdehyde dehydrogenase: H3Z74_22870.
N-Acetyl-L-glutamate 5-semialdehyde <=> N-Acetyl-L-glutamate 5-phosphate. N-Acetyl-L-glutamate 5-semialdehyde + Orthophosphate + NADP+ <=> N-Acetyl-L-glutamate 5-phosphate + NADPH + H+ (R03443, EC 1.2.1.38). Catalysed by N-acetyl-gamma-glutamyl-phosphate reductase: argC (H3Z74_08610).
L-Ornithine <=> Putrescine. L-Ornithine <=> Putrescine + CO2 (R00670, EC 4.1.1.17). Catalysed by ornithine decarboxylase: H3Z74_07305.
S-Adenosylmethioninamine + Putrescine <=> Spermidine. S-Adenosylmethioninamine + Putrescine <=> 5'-Methylthioadenosine + Spermidine (R01920, EC 2.5.1.16). Catalysed by spermidine synthase: H3Z74_00780.
sn-Glycerol 3-phosphate <=> Glycerone phosphate. sn-Glycerol 3-phosphate + NAD+ <=> Glycerone phosphate + NADH + H+ (R00842, EC 1.1.1.94). Catalysed by glycerol-3-phosphate dehydrogenase (NAD(P)+): H3Z74_20930.
sn-Glycerol 3-phosphate <=> Glycerone phosphate. sn-Glycerol 3-phosphate + NADP+ <=> Glycerone phosphate + NADPH + H+ (R00844, EC 1.1.1.94). Catalysed by glycerol-3-phosphate dehydrogenase (NAD(P)+): H3Z74_20930.
sn-Glycerol 3-phosphate <=> Glycerone phosphate. sn-Glycerol 3-phosphate + FAD <=> Glycerone phosphate + FADH2 (R00848, EC 1.1.5.3). Catalysed by glycerol-3-phosphate dehydrogenase: glpD (H3Z74_14385).
sn-Glycerol 3-phosphate <=> 1-Acyl-sn-glycerol 3-phosphate. Acyl phosphate + sn-Glycerol 3-phosphate <=> 1-Acyl-sn-glycerol 3-phosphate + Orthophosphate (R12241, EC 2.3.1.275). Catalysed by acyl phosphate:glycerol-3-phosphate acyltransferase: plsY (H3Z74_01225), plsY (H3Z74_22220).
D-Ribulose 5-phosphate <=> D-Xylulose 5-phosphate (R01529, EC 5.1.3.1). Catalysed by ribulose-phosphate 3-epimerase: H3Z74_20960.
2-Polyprenyl-6-methoxyphenol <=> 2-Polyprenyl-6-methoxy-1,4-benzoquinone. 2-Polyprenyl-6-methoxyphenol + Oxygen <=> 2-Polyprenyl-6-methoxy-1,4-benzoquinone + H2O (R08773, EC 1.14.13.-). Catalysed by 2-octaprenyl-6-methoxyphenol hydroxylase: H3Z74_20800.
2-Polyprenyl-6-methoxy-1,4-benzoquinone <=> 2-Polyprenyl-3-methyl-6-methoxy-1,4-benzoquinone. 2-Polyprenyl-6-methoxy-1,4-benzoquinone + S-Adenosyl-L-methionine <=> 2-Polyprenyl-3-methyl-6-methoxy-1,4-benzoquinone + S-Adenosyl-L-homocysteine (R08774). Catalysed by demethylmenaquinone methyltransferase / 2-methoxy-6-polyprenyl-1,4-benzoquinol methylase: H3Z74_12570.
2-Polyprenyl-3-methyl-6-methoxy-1,4-benzoquinone <=> 2-Polyprenyl-3-methyl-5-hydroxy-6-methoxy-1,4-benzoquinone. 2-Polyprenyl-3-methyl-6-methoxy-1,4-benzoquinone + Reduced acceptor + Oxygen <=> 2-Polyprenyl-3-methyl-5-hydroxy-6-methoxy-1,4-benzoquinone + Acceptor + H2O (R08775, EC 1.14.13.-). Catalysed by 3-demethoxyubiquinol 3-hydroxylase: H3Z74_22910.
D-Fructose 1,6-bisphosphate <=> Glycerone phosphate + D-Glyceraldehyde 3-phosphate (R01068, EC 4.1.2.13). Catalysed by fructose-bisphosphate aldolase, class I: H3Z74_10845.
D-Glyceraldehyde 3-phosphate <=> 3-Phospho-D-glyceroyl phosphate. D-Glyceraldehyde 3-phosphate + Orthophosphate + NAD+ <=> 3-Phospho-D-glyceroyl phosphate + NADH + H+ (R01061, EC 1.2.1.12). Catalysed by glyceraldehyde 3-phosphate dehydrogenase (phosphorylating): gap (H3Z74_10860).
D-Glyceraldehyde 3-phosphate + D-Fructose 6-phosphate <=> D-Erythrose 4-phosphate + D-Xylulose 5-phosphate. D-Fructose 6-phosphate + D-Glyceraldehyde 3-phosphate <=> D-Erythrose 4-phosphate + D-Xylulose 5-phosphate (R01067, EC 2.2.1.1). Catalysed by transketolase: tkt (H3Z74_08255), tkt (H3Z74_10865).
D-Glyceraldehyde 3-phosphate + Sedoheptulose 7-phosphate <=> D-Xylulose 5-phosphate + D-Ribose 5-phosphate. Sedoheptulose 7-phosphate + D-Glyceraldehyde 3-phosphate <=> D-Ribose 5-phosphate + D-Xylulose 5-phosphate (R01641, EC 2.2.1.1). Catalysed by transketolase: tkt.
D-Ribose 5-phosphate <=> 5-Phospho-alpha-D-ribose 1-diphosphate. ATP + D-Ribose 5-phosphate <=> AMP + 5-Phospho-alpha-D-ribose 1-diphosphate (R01049, EC 2.7.6.1). Catalysed by ribose-phosphate pyrophosphokinase: H3Z74_20380.
D-Ribose 5-phosphate <=> D-Ribulose 5-phosphate (R01056, EC 5.3.1.6). Catalysed by ribose 5-phosphate isomerase A: rpiA (H3Z74_08250); ribose 5-phosphate isomerase B: rpiB (H3Z74_19715).
D-Glyceraldehyde 3-phosphate + Sedoheptulose 7-phosphate <=> D-Erythrose 4-phosphate + D-Fructose 6-phosphate. Sedoheptulose 7-phosphate + D-Glyceraldehyde 3-phosphate <=> D-Erythrose 4-phosphate + D-Fructose 6-phosphate (R08575, EC 2.2.1.2). Catalysed by transaldolase: tal (H3Z74_08260).
D-Fructose 6-phosphate <=> D-Fructose 1,6-bisphosphate. D-Fructose 1,6-bisphosphate + H2O <=> D-Fructose 6-phosphate + Orthophosphate (R00762, EC 3.1.3.11). Catalysed by fructose-1,6-bisphosphatase II / sedoheptulose-1,7-bisphosphatase: glpX (H3Z74_02290).
L-2-Aminoadipate <=> 2-Oxoadipate. L-2-Aminoadipate + 2-Oxoglutarate <=> 2-Oxoadipate + L-Glutamate (R01939, EC 2.6.1.39). Catalysed by 2-aminoadipate transaminase: H3Z74_17525.
2-Oxoadipate <=> Glutaryl-CoA. 2-Oxoadipate + CoA + NAD+ <=> Glutaryl-CoA + CO2 + NADH + H+ (R01933, EC 1.2.1.-). Catalysed by dihydrolipoyl dehydrogenase: lpdA; 2-oxoglutarate dehydrogenase E2 component (dihydrolipoamide succinyltransferase): odhB.
Glutaryl-CoA <=> Crotonoyl-CoA. Glutaryl-CoA + Electron-transferring flavoprotein <=> Crotonoyl-CoA + Reduced electron-transferring flavoprotein + CO2 (R02488, EC 1.3.8.6). Catalysed by glutaryl-CoA dehydrogenase: H3Z74_11030, H3Z74_18265.
Indole <=> L-Tryptophan. L-Serine + Indole <=> L-Tryptophan + H2O (R00674, EC 4.2.1.20). Catalysed by tryptophan synthase beta chain: trpB.
S-Adenosyl-L-methionine <=> S-Adenosylmethioninamine. S-Adenosyl-L-methionine + H+ <=> S-Adenosylmethioninamine + CO2 (R00178, EC 4.1.1.50). Catalysed by S-adenosylmethionine decarboxylase: speD (H3Z74_00770).
L-Arginine <=> Urea + L-Ornithine. L-Arginine + H2O <=> L-Ornithine + Urea (R00551, EC 3.5.3.1). Catalysed by arginase: H3Z74_22540.
Agmatine <=> N-Carbamoylputrescine. Agmatine + H2O <=> N-Carbamoylputrescine + Ammonia (R01416, EC 3.5.3.12). Catalysed by agmatine deiminase: H3Z74_19765.
Propanoyl-CoA <=> (S)-Methylmalonyl-CoA. ATP + Propanoyl-CoA + HCO3- <=> ADP + Orthophosphate + (S)-Methylmalonyl-CoA (R01859, EC 6.4.1.3). Catalysed by propionyl-CoA carboxylase alpha subunit: H3Z74_14050; propionyl-CoA carboxylase beta subunit: H3Z74_14100.
Prephenate <=> 3-(4-Hydroxyphenyl)pyruvate. Prephenate + NAD+ <=> 3-(4-Hydroxyphenyl)pyruvate + CO2 + NADH + H+ (R01728, EC 1.3.1.12). Catalysed by cyclohexadieny/prephenate dehydrogenase: H3Z74_20260.
Isocitrate <=> Oxalosuccinate. Isocitrate + NADP+ <=> Oxalosuccinate + NADPH + H+ (R01899, EC 1.1.1.42). Catalysed by isocitrate dehydrogenase: H3Z74_09265.
Oxalosuccinate <=> 2-Oxoglutarate. Oxalosuccinate <=> 2-Oxoglutarate + CO2 (R00268, EC 1.1.1.42). Catalysed by isocitrate dehydrogenase: H3Z74_09265.
(S)-Malate <=> Fumarate. (S)-Malate <=> Fumarate + H2O (R01082, EC 4.2.1.2). Catalysed by fumarate hydratase, class I: H3Z74_15060; fumarate hydratase, class II: fumC (H3Z74_01990).
alpha-D-Glucose 6-phosphate <=> beta-D-Glucose 6-phosphate (R02739, EC 5.3.1.9). Catalysed by glucose-6-phosphate isomerase: pgi (H3Z74_01325).
beta-D-Glucose 6-phosphate <=> D-Glucono-1,5-lactone 6-phosphate. beta-D-Glucose 6-phosphate + NADP+ <=> D-Glucono-1,5-lactone 6-phosphate + NADPH + H+ (R02736, EC 1.1.1.363, 1.1.1.49). Catalysed by glucose-6-phosphate 1-dehydrogenase: zwf (H3Z74_08605).
D-Glucono-1,5-lactone 6-phosphate <=> 6-Phospho-D-gluconate. D-Glucono-1,5-lactone 6-phosphate + H2O <=> 6-Phospho-D-gluconate (R02035, EC 3.1.1.31). Catalysed by 6-phosphogluconolactonase: pgl (H3Z74_08600); 6-phosphogluconolactonase: H3Z74_23775.
6-Phospho-D-gluconate <=> D-Ribulose 5-phosphate. 6-Phospho-D-gluconate + NADP+ <=> D-Ribulose 5-phosphate + CO2 + NADPH + H+ (R01528, EC 1.1.1.44). Catalysed by 6-phosphogluconate dehydrogenase: gnd (H3Z74_08265).
6-Phospho-D-gluconate <=> D-Ribulose 5-phosphate. 6-Phospho-D-gluconate + NAD+ <=> D-Ribulose 5-phosphate + CO2 + NADH + H+ (R10221, EC 1.1.1.343). Catalysed by 6-phosphogluconate dehydrogenase: gnd.
beta-D-Glucose 6-phosphate <=> D-Glucono-1,5-lactone 6-phosphate. beta-D-Glucose 6-phosphate + NAD+ <=> D-Glucono-1,5-lactone 6-phosphate + NADH + H+ (R10907, EC 1.1.1.363). Catalysed by glucose-6-phosphate 1-dehydrogenase: zwf.
alpha-D-Glucose 6-phosphate <=> beta-D-Fructose 6-phosphate (R02740, EC 5.3.1.9). Catalysed by glucose-6-phosphate isomerase: pgi.
alpha-D-Glucose 6-phosphate <=> D-Fructose 6-phosphate (R13199, EC 5.3.1.9). Catalysed by glucose-6-phosphate isomerase: pgi.
D-Glucose 6-phosphate <=> D-Glucose. ATP + D-Glucose <=> ADP + D-Glucose 6-phosphate (R00299, EC 2.7.1.2). Catalysed by glucokinase: glk (H3Z74_08590).
D-Glucono-1,5-lactone <=> D-Gluconic acid. D-Glucono-1,5-lactone + H2O <=> D-Gluconic acid (R01519, EC 3.1.1.17). Catalysed by gluconolactonase: H3Z74_03605.
D-Glucose <=> D-Glucono-1,5-lactone. D-Glucose + Ubiquinone <=> D-Glucono-1,5-lactone + Ubiquinol (R06620, EC 1.1.5.2). Catalysed by quinoprotein glucose dehydrogenase: H3Z74_10555.
D-Glucose 6-phosphate <=> D-Fructose 6-phosphate (R00771, EC 5.3.1.9). Catalysed by glucose-6-phosphate isomerase: pgi.
D-Glucose 6-phosphate <=> 1D-myo-Inositol 3-phosphate (R07324, EC 5.5.1.4). Catalysed by myo-inositol-1-phosphate synthase: H3Z74_19205.
1D-myo-Inositol 3-phosphate <=> myo-Inositol. 1D-myo-Inositol 3-phosphate + H2O <=> myo-Inositol + Orthophosphate (R01187, EC 3.1.3.25). Catalysed by myo-inositol-1(or 4)-monophosphatase: H3Z74_03095, H3Z74_10800.
alpha,alpha-Trehalose <=> D-Glucose. alpha,alpha-Trehalose + Orthophosphate <=> D-Glucose + beta-D-Glucose 1-phosphate (R02727, EC 2.4.1.64). Catalysed by alpha,alpha-trehalose phosphorylase: H3Z74_18460.
L-Homoserine <=> O-Succinyl-L-homoserine. Succinyl-CoA + L-Homoserine <=> CoA + O-Succinyl-L-homoserine (R01777, EC 2.3.1.46). Catalysed by homoserine O-acetyltransferase/O-succinyltransferase: H3Z74_02700, H3Z74_20275.
Succinate <=> Succinyl-CoA. ATP + Succinate + CoA <=> ADP + Orthophosphate + Succinyl-CoA (R00405, EC 6.2.1.5). Catalysed by succinyl-CoA synthetase alpha subunit: sucD (H3Z74_13865); succinyl-CoA synthetase beta subunit: sucC (H3Z74_20400).
Succinate <=> Fumarate. Quinone + Succinate <=> Hydroquinone + Fumarate (R02164, EC 1.3.5.1). Catalysed by succinate dehydrogenase flavoprotein subunit: H3Z74_13935; succinate dehydrogenase iron-sulfur subunit: H3Z74_13890; succinate dehydrogenase cytochrome b subunit: sdhC (H3Z74_13945); succinate dehydrogenase membrane anchor subunit: sdhD (H3Z74_13940).
L-Threonine <=> Glycine. L-Threonine <=> Glycine + Acetaldehyde (R00751, EC 4.1.2.48). Catalysed by threonine aldolase: H3Z74_19825.
L-Threonine <=> 2-Oxobutanoate. L-Threonine <=> 2-Oxobutanoate + Ammonia (R00996, EC 4.3.1.19). Catalysed by threonine dehydratase: H3Z74_01580, H3Z74_07310, H3Z74_11425, H3Z74_22345, H3Z74_23805.
Links Echinenone and 3'-Hydroxyechinenone. Echinenone + 2 Reduced ferredoxin + H+ + Oxygen <=> 3'-Hydroxyechinenone + 2 Oxidized ferredoxin + H2O (R07561, EC 1.14.15.24). Catalysed by beta-carotene 3-hydroxylase: H3Z74_20390.
Links 3'-Hydroxyechinenone and Adonixanthin. 3'-Hydroxyechinenone + 2 Reduced ferredoxin + H+ + Oxygen <=> Adonixanthin + 2 Oxidized ferredoxin + H2O (R07569, EC 1.14.15.24). Catalysed by beta-carotene 3-hydroxylase: H3Z74_20390.
Echinenone <=> 3-Hydroxyechinenone. Echinenone + 2 Reduced ferredoxin + H+ + Oxygen <=> 3-Hydroxyechinenone + 2 Oxidized ferredoxin + H2O (R07562, EC 1.14.15.24). Catalysed by beta-carotene 3-hydroxylase: H3Z74_20390.
3-Hydroxyechinenone <=> Adonixanthin. 3-Hydroxyechinenone + 2 Reduced ferredoxin + H+ + Oxygen <=> Adonixanthin + 2 Oxidized ferredoxin + H2O (R07570, EC 1.14.15.24). Catalysed by beta-carotene 3-hydroxylase: H3Z74_20390.
Penicillin <=> 6-Aminopenicillanate. Penicillin + H2O <=> Carboxylate + 6-Aminopenicillanate (R02170, EC 3.5.1.11). Catalysed by penicillin G amidase: H3Z74_05900.
Penicillin <=> Penicilloic acid. Penicillin + H2O <=> Penicilloic acid (R06363, EC 3.5.2.6). Catalysed by beta-lactamase class A: bla (H3Z74_03155), bla (H3Z74_05405), H3Z74_21005.
Fe-coproporphyrin III <=> Coproporphyrin III. Fe-coproporphyrin III + 2 H+ <=> Coproporphyrin III + Fe2+ (R11329, EC 4.99.1.9). Catalysed by protoporphyrin/coproporphyrin ferrochelatase: H3Z74_22605.
Aminofructose 6-phosphate <=> Iminoerythrose 4-phosphate. Aminofructose 6-phosphate + D-Ribose 5-phosphate <=> Iminoerythrose 4-phosphate + Sedoheptulose 7-phosphate (R06590, EC 2.2.1.1). Catalysed by transketolase: tkt.
AMP <=> ADP. ATP + AMP <=> 2 ADP (R00127, EC 2.7.4.3). Catalysed by adenylate kinase: H3Z74_14245.
IMP <=> 1-(5'-Phosphoribosyl)-5-formamido-4-imidazolecarboxamide. IMP + H2O <=> 1-(5'-Phosphoribosyl)-5-formamido-4-imidazolecarboxamide (R01127, EC 3.5.4.10). Catalysed by phosphoribosylaminoimidazolecarboxamide formyltransferase / IMP cyclohydrolase: purH (H3Z74_20970).
Xanthosine 5'-phosphate <=> Xanthosine. Xanthosine 5'-phosphate + H2O <=> Xanthosine + Orthophosphate (R02719, EC 3.1.3.5). Catalysed by 5'/3'-nucleotidase: surE (H3Z74_08145).
L-Asparagine <=> L-Aspartate. L-Asparagine + H2O <=> L-Aspartate + Ammonia (R00485, EC 3.5.1.1). Catalysed by L-asparaginase / beta-aspartyl-peptidase: H3Z74_18895.
Sulfate <=> Adenylyl sulfate. ATP + Sulfate <=> Diphosphate + Adenylyl sulfate (R00529, EC 2.7.7.4). Catalysed by bifunctional enzyme CysN/CysC: cysN (H3Z74_09770); sulfate adenylyltransferase subunit 2: cysD (H3Z74_09765).
L-Asparagine <=> L-Aspartate. ATP + L-Aspartate + L-Glutamine + H2O <=> AMP + Diphosphate + L-Asparagine + L-Glutamate (R00578, EC 6.3.5.4). Catalysed by asparagine synthase (glutamine-hydrolysing): H3Z74_01815, H3Z74_02745, H3Z74_03640, H3Z74_05370, H3Z74_05765, H3Z74_07290, H3Z74_11175, asnB (H3Z74_12650).
Ethanol <=> Acetaldehyde. Ethanol + NAD+ <=> Acetaldehyde + NADH + H+ (R00754, EC 1.1.1.1). Catalysed by S-(hydroxymethyl)glutathione dehydrogenase / alcohol dehydrogenase: H3Z74_06805, H3Z74_10995.
5-Phosphoribosylamine <=> 5-Phospho-alpha-D-ribose 1-diphosphate. 5-Phosphoribosylamine + Diphosphate + L-Glutamate <=> L-Glutamine + 5-Phospho-alpha-D-ribose 1-diphosphate + H2O (R01072, EC 2.4.2.14). Catalysed by amidophosphoribosyltransferase: H3Z74_09630.
L-Leucine <=> 4-Methyl-2-oxopentanoate. L-Leucine + H2O + NAD+ <=> 4-Methyl-2-oxopentanoate + Ammonia + NADH + H+ (R01088, EC 1.4.1.9). Catalysed by leucine dehydrogenase: H3Z74_07150, H3Z74_14985.
L-Leucine <=> 4-Methyl-2-oxopentanoate. L-Leucine + 2-Oxoglutarate <=> 4-Methyl-2-oxopentanoate + L-Glutamate (R01090, EC 2.6.1.42). Catalysed by branched-chain amino acid aminotransferase: H3Z74_11725.
Butanoyl-CoA <=> Crotonoyl-CoA. Butanoyl-CoA + FAD <=> FADH2 + Crotonoyl-CoA (R01175, EC 1.3.8.7). Catalysed by acyl-CoA dehydrogenase: H3Z74_06285, H3Z74_11000, H3Z74_19195.
alpha-D-Glucose <=> beta-D-Glucose (R01602, EC 5.1.3.3). Catalysed by aldose 1-epimerase: H3Z74_00285, H3Z74_12350.
beta-D-Glucose <=> beta-D-Glucose 6-phosphate. ATP + beta-D-Glucose <=> ADP + beta-D-Glucose 6-phosphate (R01600, EC 2.7.1.2). Catalysed by glucokinase: glk.
Apo-[acyl-carrier protein] <=> Acyl-carrier protein. CoA + Apo-[acyl-carrier protein] <=> Adenosine 3',5'-bisphosphate + Acyl-carrier protein (R01625, EC 2.7.8.7). Catalysed by holo-[acyl-carrier protein] synthase: H3Z74_19030.
alpha-D-Glucose <=> alpha-D-Glucose 6-phosphate. ATP + alpha-D-Glucose <=> ADP + alpha-D-Glucose 6-phosphate (R01786, EC 2.7.1.2). Catalysed by glucokinase: glk.
N-Acetylornithine <=> N-Acetyl-L-glutamate 5-semialdehyde. N-Acetylornithine + 2-Oxoglutarate <=> N-Acetyl-L-glutamate 5-semialdehyde + L-Glutamate (R02283, EC 2.6.1.11). Catalysed by acetylornithine/N-succinyldiaminopimelate aminotransferase: H3Z74_14725, H3Z74_23740.
Bilirubin beta-diglucuronide <=> D-Urobilinogen. Bilirubin beta-diglucuronide + 2 H2O + 3 Reduced acceptor <=> D-Urobilinogen + 2 D-Glucuronate + 3 Acceptor (R04979, EC 3.2.1.31). Catalysed by beta-glucuronidase: H3Z74_00425.
Prunasin <=> Mandelonitrile. Prunasin + H2O <=> Mandelonitrile + D-Glucose (R02558, EC 3.2.1.21). Catalysed by beta-glucosidase: H3Z74_06780, H3Z74_15835, H3Z74_16935, H3Z74_18705, H3Z74_19590; beta-glucosidase: H3Z74_00455, H3Z74_00615, H3Z74_00810, H3Z74_11165.
Long-chain alcohol <=> Wax ester. Long-chain acyl-CoA + Long-chain alcohol <=> CoA + Wax ester (R13459, EC 2.3.1.75). Catalysed by wax synthase / diacylglycerol O-acyltransferase: H3Z74_11275.
Prunasin <=> Amygdalin. Prunasin + D-Glucose <=> Amygdalin + H2O (R02985, EC 3.2.1.21). Catalysed by beta-glucosidase: H3Z74_06780, H3Z74_15835, H3Z74_16935, H3Z74_18705, H3Z74_19590; beta-glucosidase: H3Z74_00455, H3Z74_00615, H3Z74_00810, H3Z74_11165.
(S)-3-Hydroxybutanoyl-CoA <=> Crotonoyl-CoA. (S)-3-Hydroxybutanoyl-CoA <=> Crotonoyl-CoA + H2O (R03026, EC 4.2.1.17). Catalysed by enoyl-CoA hydratase: H3Z74_13695.
(S)-2-Methylbutanoyl-CoA <=> 2-Methylbut-2-enoyl-CoA. (S)-2-Methylbutanoyl-CoA + Acceptor <=> 2-Methylbut-2-enoyl-CoA + Reduced acceptor (R03172, EC 1.3.8.7). Catalysed by acyl-CoA dehydrogenase: H3Z74_06285, H3Z74_11000, H3Z74_19195.
Links (S)-2-Methylbutanoyl-CoA and CoA. (S)-2-Methylbutanoyl-CoA + Enzyme N6-(dihydrolipoyl)lysine <=> CoA + [Dihydrolipoyllysine-residue (2-methylpropanoyl)transferase] S-(2-methylbutanoyl)dihydrolipoyllysine (R03174, EC 2.3.1.168). Catalysed by 2-oxoisovalerate dehydrogenase E2 component (dihydrolipoyl transacylase): H3Z74_19175.
5-Phosphoribosylamine <=> 5'-Phosphoribosylglycinamide. ATP + 5-Phosphoribosylamine + Glycine <=> ADP + Orthophosphate + 5'-Phosphoribosylglycinamide (R04144, EC 6.3.4.13). Catalysed by phosphoribosylamine---glycine ligase: purD (H3Z74_22660).
5'-Phosphoribosylglycinamide <=> 5'-Phosphoribosyl-N-formylglycinamide. 10-Formyltetrahydrofolate + 5'-Phosphoribosylglycinamide <=> Tetrahydrofolate + 5'-Phosphoribosyl-N-formylglycinamide (R04325, EC 2.1.2.2). Catalysed by phosphoribosylglycinamide formyltransferase 1: purN (H3Z74_08960).
5'-Phosphoribosyl-N-formylglycinamide <=> 2-(Formamido)-N1-(5'-phosphoribosyl)acetamidine. ATP + 5'-Phosphoribosyl-N-formylglycinamide + L-Glutamine + H2O <=> ADP + Orthophosphate + 2-(Formamido)-N1-(5'-phosphoribosyl)acetamidine + L-Glutamate (R04463, EC 6.3.5.3). Catalysed by phosphoribosylformylglycinamidine synthase subunit PurS: purS (H3Z74_05500); phosphoribosylformylglycinamidine synthase subunit PurQ / glutaminase: purQ; phosphoribosylformylglycinamidine synthase subunit PurL: purL (H3Z74_03385).
2-(Formamido)-N1-(5'-phosphoribosyl)acetamidine <=> Aminoimidazole ribotide. ATP + 2-(Formamido)-N1-(5'-phosphoribosyl)acetamidine <=> ADP + Orthophosphate + Aminoimidazole ribotide (R04208, EC 6.3.3.1). Catalysed by phosphoribosylformylglycinamidine cyclo-ligase: H3Z74_08965.
Aminoimidazole ribotide <=> 5-Carboxyamino-1-(5-phospho-D-ribosyl)imidazole. ATP + Aminoimidazole ribotide + HCO3- <=> ADP + Orthophosphate + 5-Carboxyamino-1-(5-phospho-D-ribosyl)imidazole (R07404, EC 6.3.4.18). Catalysed by 5-(carboxyamino)imidazole ribonucleotide synthase: H3Z74_22730.
5-Carboxyamino-1-(5-phospho-D-ribosyl)imidazole <=> 1-(5-Phospho-D-ribosyl)-5-amino-4-imidazolecarboxylate (R07405, EC 5.4.99.18). Catalysed by 5-(carboxyamino)imidazole ribonucleotide mutase: purE (H3Z74_22735).
1-(5-Phospho-D-ribosyl)-5-amino-4-imidazolecarboxylate <=> 1-(5'-Phosphoribosyl)-5-amino-4-(N-succinocarboxamide)-imidazole. ATP + 1-(5-Phospho-D-ribosyl)-5-amino-4-imidazolecarboxylate + L-Aspartate <=> ADP + Orthophosphate + 1-(5'-Phosphoribosyl)-5-amino-4-(N-succinocarboxamide)-imidazole (R04591, EC 6.3.2.6). Catalysed by phosphoribosylaminoimidazole-succinocarboxamide synthase: H3Z74_01675, H3Z74_05510.
1-(5'-Phosphoribosyl)-5-amino-4-(N-succinocarboxamide)-imidazole <=> 1-(5'-Phosphoribosyl)-5-amino-4-imidazolecarboxamide. 1-(5'-Phosphoribosyl)-5-amino-4-(N-succinocarboxamide)-imidazole <=> Fumarate + 1-(5'-Phosphoribosyl)-5-amino-4-imidazolecarboxamide (R04559, EC 4.3.2.2). Catalysed by adenylosuccinate lyase: H3Z74_14955.
1-(5'-Phosphoribosyl)-5-amino-4-imidazolecarboxamide <=> 1-(5'-Phosphoribosyl)-5-formamido-4-imidazolecarboxamide. 10-Formyltetrahydrofolate + 1-(5'-Phosphoribosyl)-5-amino-4-imidazolecarboxamide <=> Tetrahydrofolate + 1-(5'-Phosphoribosyl)-5-formamido-4-imidazolecarboxamide (R04560, EC 2.1.2.3). Catalysed by phosphoribosylaminoimidazolecarboxamide formyltransferase / IMP cyclohydrolase: purH.
(2S,3S)-3-Hydroxy-2-methylbutanoyl-CoA <=> 2-Methylbut-2-enoyl-CoA. (2S,3S)-3-Hydroxy-2-methylbutanoyl-CoA <=> 2-Methylbut-2-enoyl-CoA + H2O (R04204, EC 4.2.1.17). Catalysed by enoyl-CoA hydratase: H3Z74_13695.
2-Octaprenyl-6-methoxy-1,4-benzoquinone <=> 2-Octaprenyl-3-methyl-6-methoxy-1,4-benzoquinone. 2-Octaprenyl-6-methoxy-1,4-benzoquinone + S-Adenosyl-L-methionine <=> 2-Octaprenyl-3-methyl-6-methoxy-1,4-benzoquinone + S-Adenosyl-L-homocysteine (R04990). Catalysed by demethylmenaquinone methyltransferase / 2-methoxy-6-polyprenyl-1,4-benzoquinol methylase: H3Z74_12570.
2-Octaprenyl-3-methyl-5-hydroxy-6-methoxy-1,4-benzoquinone <=> Ubiquinone-8. 2-Octaprenyl-3-methyl-5-hydroxy-6-methoxy-1,4-benzoquinone + S-Adenosyl-L-methionine <=> Ubiquinone-8 + S-Adenosyl-L-homocysteine (R05614, EC 2.1.1.64). Catalysed by 2-polyprenyl-6-hydroxyphenyl methylase / 3-demethylubiquinone-9 3-methyltransferase: ubiG.
Lathosterol <=> 7-Dehydrocholesterol. Lathosterol + 2 Ferrocytochrome b5 + Oxygen + 2 H+ <=> 7-Dehydrocholesterol + 2 Ferricytochrome b5 + 2 H2O (R07215, EC 1.14.19.20). Catalysed by Delta7-sterol 5-desaturase: H3Z74_21155.
UDP-glucose <=> D-Glucose 1-phosphate. UTP + D-Glucose 1-phosphate <=> Diphosphate + UDP-glucose (R00289, EC 2.7.7.9). Catalysed by UTP--glucose-1-phosphate uridylyltransferase: galU (H3Z74_12790).
UDP-glucose <=> Amylose. UDP-glucose + Amylose <=> UDP + Amylose (R00292, EC 2.4.1.11). Catalysed by glycogen synthase: H3Z74_12075.
D-Fructose <=> D-Fructose 6-phosphate. ATP + D-Fructose <=> ADP + D-Fructose 6-phosphate (R00760, EC 2.7.1.4). Catalysed by fructokinase: H3Z74_04170.
Sucrose <=> D-Fructose. Sucrose + H2O <=> D-Fructose + D-Glucose (R00801, EC 3.2.1.20). Catalysed by alpha-glucosidase: H3Z74_00935, H3Z74_12270.
(S)-3-Methyl-2-oxopentanoic acid + Enzyme N6-(lipoyl)lysine <=> [Dihydrolipoyllysine-residue (2-methylpropanoyl)transferase] S-(2-methylbutanoyl)dihydrolipoyllysine + CO2 (R04225, EC 1.2.4.4). Catalysed by 2-oxoisovalerate dehydrogenase E1 component subunit alpha: H3Z74_19185; 2-oxoisovalerate dehydrogenase E1 component subunit beta: H3Z74_19180.
Prephytoene diphosphate <=> all-trans-Phytoene + Diphosphate (R07270, EC 2.5.1.32). Catalysed by 15-cis-phytoene synthase: H3Z74_09560, H3Z74_21120.
Episterol + 2 Ferrocytochrome b5 + Oxygen + 2 H+ <=> 5,7,24(28)-Ergostatrienol + 2 Ferricytochrome b5 + 2 H2O (R07505). Catalysed by Delta7-sterol 5-desaturase: H3Z74_21155.
Enzyme N6-(dihydrolipoyl)lysine + NAD+ <=> Enzyme N6-(lipoyl)lysine + NADH + H+ (R07618, EC 1.8.1.4). Catalysed by dihydrolipoyl dehydrogenase: lpdA.

Other genes on the map:
H3Z74_14565: pyruvate, phosphate dikinase [K01006; EC 2.7.9.1]
plsX (H3Z74_21365): phosphate acyltransferase PlsX [K03621; EC 2.3.1.274]
aguB (H3Z74_19780): N-carbamoylputrescine amidase [K12251; EC 3.5.1.53]

The pathway described above: Biosynthesis of secondary metabolites - Sphingomonas alpina
KEGG pathway spap01110

Modules complete in this genome:
Valine/isoleucine biosynthesis, pyruvate => valine / 2-oxobutanoate => isoleucine (M00019)
Cysteine biosynthesis, serine => cysteine (M00021)
Phenylalanine biosynthesis, chorismate => phenylpyruvate => phenylalanine (M00024)
Histidine biosynthesis, PRPP => histidine (M00026)
Tyrosine biosynthesis, chorismate => arogenate => tyrosine (M00040)
Glyoxylate cycle (M00012)
Threonine biosynthesis, aspartate => homoserine => threonine (M00018)
Lycopene biosynthesis, geranylgeranyl-PP => lycopene (M00097)
Leucine biosynthesis, 2-oxoisovalerate => 2-oxoisocaproate (M00432)
Zeaxanthin biosynthesis, lycopene => beta-carotene => zeaxanthin (M01045)
